One subsystem of SRR9206185.asm1 (Gibbons-Lab/2021_microbiome_course_data), a genome-scale metabolic model of an organism or community that the file does not name: 7 reactions and 4 genes.
The model file names no subsystems; reactions are grouped by the subsystem or pathway that their identifiers have in BiGG, VMH, KEGG or MetaCyc, so a group may be only a fragment of its pathway.

1. Fatty acid  CoA ligase  hexadecanoate, EC 6.2.1.3
   ATP + CoA + Hexadecanoate (n-C16:0) => AMP + Palmitoyl-CoA (n-C16:0CoA) + Diphosphate  (cytosol)
   Genes: k141_103_50 or k141_130_23 or k141_130_53 or k141_2_47

2. Fatty acid  CoA ligase  hexadecenoate
   ATP + CoA + Hexadecenoate (n-C16:1) => AMP + Hexadecenoyl-CoA (n-C16:1CoA) + Diphosphate  (cytosol)
   Genes: k141_103_50 or k141_130_23 or k141_130_53 or k141_2_47

3. Fatty acid  CoA ligase  octadecanoate, EC 6.2.1.3
   ATP + CoA + Octadecanoate (n-C18:0) => AMP + Diphosphate + Stearoyl-CoA (n-C18:0CoA)  (cytosol)
   Genes: k141_103_50 or k141_130_23 or k141_130_53 or k141_2_47

4. Fatty acid  CoA ligase  octadecenoate
   ATP + CoA + Octadecenoate (n-C18:1) => AMP + Octadecenoyl-CoA (n-C18:1CoA) + Diphosphate  (cytosol)
   Genes: k141_103_50 or k141_130_23 or k141_130_53 or k141_2_47

5. Fatty-acid--CoA ligase
   ATP + CoA + Vaccenic acid => AMP + Diphosphate + Vaccenyl coenzyme A  (cytosol)
   Genes: k141_103_50 or k141_130_23 or k141_2_47

6. Linoleic acid:CoA ligase (AMP-forming), EC 6.2.1.3
   ATP + CoA + Linoleic acid (all cis C18:2) n-6 => AMP + Linoleic coenzyme A + Diphosphate  (cytosol)
   Genes: k141_103_50 or k141_130_23 or k141_130_53 or k141_2_47

7. Fatty-acid--CoA ligase (octanoate), EC 6.2.1.3
   ATP + CoA + Octanoate (n-C8:0) => AMP + Octanoyl-CoA (n-C8:0CoA) + Diphosphate  (cytosol)
   Genes: k141_103_50 or k141_130_23 or k141_130_53 or k141_2_47

Genes: k141_103_50, k141_130_23, k141_130_53, k141_2_47

Subsystem: Fatty acid activation